Methane metabolism in Prosthecobacter debontii
Subsystem of 48467.0 (lanl/friendlyNets), a genome-scale metabolic model of Prosthecobacter debontii. It holds 5 reactions and 6 genes.
The model file names no subsystems; reactions are grouped by the subsystem or pathway that their identifiers have in BiGG, VMH, KEGG or MetaCyc, so a group may be only a fragment of its pathway.

1. S-(hydroxymethyl)glutathione synthase, EC 4.4.1.22
   GSH + Formaldehyde <-> S-(Hydroxymethyl)glutathione  (cytosol)

2. S-(hydroxymethyl)glutathione dehydrogenase, EC 1.-.-.-, 1.1.1.284
   S-(Hydroxymethyl)glutathione + NAD <-> S-Formylglutathione + NADH + H+  (cytosol)
   Genes: SKA88506.1

3. ATP:D-fructose-6-phosphate 1-phosphotransferase, EC 2.7.1.11
   D-fructose-6-phosphate + ATP -> D-fructose-1,6-bisphosphate + ADP + H+  (cytosol)
   Genes: SKB03690.1 or SKA92203.1 or SKA81204.1

4. D-Fructose-1,6-bisphosphate 1-phosphohydrolase, EC 3.1.3.11
   H2O + D-fructose-1,6-bisphosphate -> Phosphate + D-fructose-6-phosphate  (cytosol)
   Genes: SKB07389.1

5. D-fructose-1,6-bisphosphate D-glyceraldehyde-3-phosphate-lyase (glycerone-phosphate-forming), EC 4.1.2.13
   D-fructose-1,6-bisphosphate <-> Glycerone-phosphate + Glyceraldehyde3-phosphate  (cytosol)
   Genes: SKA95231.1

Genes: SKB03690.1, SKA92203.1, SKA81204.1, SKA88506.1, SKB07389.1, SKA95231.1